Metabolic pathways - Pseudomonas anuradhapurensis (part 1 of 9)
KEGG pathway panh01100
Organism: Pseudomonas anuradhapurensis (Prokaryotes > Bacteria > other Gammaproteobacteria > Pseudomonas)
Derived from the reference map by orthology, which does not show that the pathway is active here.
Class: Pathway map

Fatty acid biosynthesis, elongation (module M00083, complete in this genome):
(1) Acetyl-[acyl-carrier protein] + Malonyl-[acyl-carrier protein] <=> Acetoacetyl-[acp]. Acetyl-[acyl-carrier protein] + Malonyl-[acyl-carrier protein] <=> Acetoacetyl-[acp] + CO2 + Acyl-carrier protein (R04355, EC 2.3.1.179, 2.3.1.41). Catalysed by 3-oxoacyl-[acyl-carrier-protein] synthase I: fabB (HU763_016195); 3-oxoacyl-[acyl-carrier-protein] synthase II: fabF (HU763_007695), HU763_024515.
(2) Acetoacetyl-[acp] <=> (3R)-3-Hydroxybutanoyl-[acyl-carrier protein]. (3R)-3-Hydroxybutanoyl-[acyl-carrier protein] + NADP+ <=> Acetoacetyl-[acp] + NADPH + H+ (R04533, EC 1.1.1.100). Catalysed by 3-oxoacyl-[acyl-carrier protein] reductase: HU763_003055, HU763_007420, fabG (HU763_007685), fabG (HU763_024485).
(3) (3R)-3-Hydroxybutanoyl-[acyl-carrier protein] <=> But-2-enoyl-[acyl-carrier protein]. (3R)-3-Hydroxybutanoyl-[acyl-carrier protein] <=> But-2-enoyl-[acyl-carrier protein] + H2O (R04428, EC 4.2.1.59). Catalysed by 3-hydroxyacyl-[acyl-carrier protein] dehydratase / trans-2-decenoyl-[acyl-carrier protein] isomerase: fabA (HU763_016190); 3-hydroxyacyl-[acyl-carrier-protein] dehydratase: fabZ (HU763_005885).
(4) But-2-enoyl-[acyl-carrier protein] <=> Butyryl-[acp]. Butyryl-[acp] + NAD+ <=> But-2-enoyl-[acyl-carrier protein] + NADH + H+ (R04429, EC 1.3.1.9). Catalysed by enoyl-[acyl-carrier protein] reductase / trans-2-enoyl-CoA reductase (NAD+): HU763_020620.
(5) Butyryl-[acp] + Malonyl-[acyl-carrier protein] <=> 3-Oxohexanoyl-[acp]. Butyryl-[acp] + Malonyl-[acyl-carrier protein] <=> 3-Oxohexanoyl-[acp] + CO2 + Acyl-carrier protein (R04952, EC 2.3.1.179, 2.3.1.41). Catalysed by 3-oxoacyl-[acyl-carrier-protein] synthase I: fabB; 3-oxoacyl-[acyl-carrier-protein] synthase II: fabF, HU763_024515.
(6) 3-Oxohexanoyl-[acp] <=> (3R)-3-Hydroxyhexanoyl-[acyl-carrier protein]. (3R)-3-Hydroxyhexanoyl-[acyl-carrier protein] + NADP+ <=> 3-Oxohexanoyl-[acp] + NADPH + H+ (R04953, EC 1.1.1.100). Catalysed by 3-oxoacyl-[acyl-carrier protein] reductase: HU763_003055, HU763_007420, fabG.
(7) (3R)-3-Hydroxyhexanoyl-[acyl-carrier protein] <=> trans-Hex-2-enoyl-[acp]. (3R)-3-Hydroxyhexanoyl-[acyl-carrier protein] <=> trans-Hex-2-enoyl-[acp] + H2O (R04954, EC 4.2.1.59). Catalysed by 3-hydroxyacyl-[acyl-carrier protein] dehydratase / trans-2-decenoyl-[acyl-carrier protein] isomerase: fabA; 3-hydroxyacyl-[acyl-carrier-protein] dehydratase: fabZ.
(8) trans-Hex-2-enoyl-[acp] <=> Hexanoyl-[acp]. Hexanoyl-[acp] + NAD+ <=> trans-Hex-2-enoyl-[acp] + NADH + H+ (R04955, EC 1.3.1.9). Catalysed by enoyl-[acyl-carrier protein] reductase / trans-2-enoyl-CoA reductase (NAD+): HU763_020620.
(9) Hexanoyl-[acp] + Malonyl-[acyl-carrier protein] <=> 3-Oxooctanoyl-[acp]. Hexanoyl-[acp] + Malonyl-[acyl-carrier protein] <=> 3-Oxooctanoyl-[acp] + CO2 + Acyl-carrier protein (R04957, EC 2.3.1.179, 2.3.1.41). Catalysed by 3-oxoacyl-[acyl-carrier-protein] synthase I: fabB; 3-oxoacyl-[acyl-carrier-protein] synthase II: fabF, HU763_024515.
(10) 3-Oxooctanoyl-[acp] <=> (3R)-3-Hydroxyoctanoyl-[acyl-carrier protein]. (3R)-3-Hydroxyoctanoyl-[acyl-carrier protein] + NADP+ <=> 3-Oxooctanoyl-[acp] + NADPH + H+ (R04536, EC 1.1.1.100). Catalysed by 3-oxoacyl-[acyl-carrier protein] reductase: HU763_003055, HU763_007420, fabG.
(11) (3R)-3-Hydroxyoctanoyl-[acyl-carrier protein] <=> trans-Oct-2-enoyl-[acp]. (3R)-3-Hydroxyoctanoyl-[acyl-carrier protein] <=> trans-Oct-2-enoyl-[acp] + H2O (R04537, EC 4.2.1.59). Catalysed by 3-hydroxyacyl-[acyl-carrier protein] dehydratase / trans-2-decenoyl-[acyl-carrier protein] isomerase: fabA; 3-hydroxyacyl-[acyl-carrier-protein] dehydratase: fabZ.
(12) trans-Oct-2-enoyl-[acp] <=> Octanoyl-[acp]. Octanoyl-[acp] + NAD+ <=> trans-Oct-2-enoyl-[acp] + NADH + H+ (R04958, EC 1.3.1.9). Catalysed by enoyl-[acyl-carrier protein] reductase / trans-2-enoyl-CoA reductase (NAD+): HU763_020620.
(13) Octanoyl-[acp] + Malonyl-[acyl-carrier protein] <=> 3-Oxodecanoyl-[acp]. Octanoyl-[acp] + Malonyl-[acyl-carrier protein] <=> 3-Oxodecanoyl-[acp] + CO2 + Acyl-carrier protein (R04960, EC 2.3.1.179, 2.3.1.41). Catalysed by 3-oxoacyl-[acyl-carrier-protein] synthase I: fabB; 3-oxoacyl-[acyl-carrier-protein] synthase II: fabF, HU763_024515.
(14) 3-Oxodecanoyl-[acp] <=> (3R)-3-Hydroxydecanoyl-[acyl-carrier protein]. (3R)-3-Hydroxydecanoyl-[acyl-carrier protein] + NADP+ <=> 3-Oxodecanoyl-[acp] + NADPH (R04534, EC 1.1.1.100). Catalysed by 3-oxoacyl-[acyl-carrier protein] reductase: HU763_003055, HU763_007420, fabG.
(15) (3R)-3-Hydroxydecanoyl-[acyl-carrier protein] <=> trans-Dec-2-enoyl-[acp]. (3R)-3-Hydroxydecanoyl-[acyl-carrier protein] <=> trans-Dec-2-enoyl-[acp] + H2O (R04535, EC 4.2.1.59). Catalysed by 3-hydroxyacyl-[acyl-carrier protein] dehydratase / trans-2-decenoyl-[acyl-carrier protein] isomerase: fabA; 3-hydroxyacyl-[acyl-carrier-protein] dehydratase: fabZ.
(16) trans-Dec-2-enoyl-[acp] <=> Decanoyl-[acp]. Decanoyl-[acp] + NAD+ <=> trans-Dec-2-enoyl-[acp] + NADH + H+ (R04961, EC 1.3.1.9). Catalysed by enoyl-[acyl-carrier protein] reductase / trans-2-enoyl-CoA reductase (NAD+): HU763_020620.
(17) Decanoyl-[acp] + Malonyl-[acyl-carrier protein] <=> 3-Oxododecanoyl-[acp]. Decanoyl-[acp] + Malonyl-[acyl-carrier protein] <=> 3-Oxododecanoyl-[acp] + CO2 + Acyl-carrier protein (R04963, EC 2.3.1.179, 2.3.1.41). Catalysed by 3-oxoacyl-[acyl-carrier-protein] synthase I: fabB; 3-oxoacyl-[acyl-carrier-protein] synthase II: fabF, HU763_024515.
(18) 3-Oxododecanoyl-[acp] <=> (3R)-3-Hydroxydodecanoyl-[acyl-carrier protein]. (3R)-3-Hydroxydodecanoyl-[acyl-carrier protein] + NADP+ <=> 3-Oxododecanoyl-[acp] + NADPH + H+ (R04964, EC 1.1.1.100). Catalysed by 3-oxoacyl-[acyl-carrier protein] reductase: HU763_003055, HU763_007420, fabG.
(19) (3R)-3-Hydroxydodecanoyl-[acyl-carrier protein] <=> trans-Dodec-2-enoyl-[acp]. (3R)-3-Hydroxydodecanoyl-[acyl-carrier protein] <=> trans-Dodec-2-enoyl-[acp] + H2O (R04965, EC 4.2.1.59). Catalysed by 3-hydroxyacyl-[acyl-carrier protein] dehydratase / trans-2-decenoyl-[acyl-carrier protein] isomerase: fabA; 3-hydroxyacyl-[acyl-carrier-protein] dehydratase: fabZ.
(20) trans-Dodec-2-enoyl-[acp] <=> Dodecanoyl-[acyl-carrier protein]. Dodecanoyl-[acyl-carrier protein] + NAD+ <=> trans-Dodec-2-enoyl-[acp] + NADH + H+ (R04724, EC 1.3.1.9). Catalysed by enoyl-[acyl-carrier protein] reductase / trans-2-enoyl-CoA reductase (NAD+): HU763_020620.
(21) Dodecanoyl-[acyl-carrier protein] + Malonyl-[acyl-carrier protein] <=> 3-Oxotetradecanoyl-[acp]. Dodecanoyl-[acyl-carrier protein] + Malonyl-[acyl-carrier protein] <=> 3-Oxotetradecanoyl-[acp] + CO2 + Acyl-carrier protein (R04726, EC 2.3.1.179, 2.3.1.41). Catalysed by 3-oxoacyl-[acyl-carrier-protein] synthase I: fabB; 3-oxoacyl-[acyl-carrier-protein] synthase II: fabF, HU763_024515.
(22) 3-Oxotetradecanoyl-[acp] <=> (3R)-3-Hydroxytetradecanoyl-[acyl-carrier protein]. (3R)-3-Hydroxytetradecanoyl-[acyl-carrier protein] + NADP+ <=> 3-Oxotetradecanoyl-[acp] + NADPH + H+ (R04566, EC 1.1.1.100). Catalysed by 3-oxoacyl-[acyl-carrier protein] reductase: HU763_003055, HU763_007420, fabG.
(23) (3R)-3-Hydroxytetradecanoyl-[acyl-carrier protein] <=> trans-Tetradec-2-enoyl-[acp]. (3R)-3-Hydroxytetradecanoyl-[acyl-carrier protein] <=> trans-Tetradec-2-enoyl-[acp] + H2O (R04568, EC 4.2.1.59). Catalysed by 3-hydroxyacyl-[acyl-carrier protein] dehydratase / trans-2-decenoyl-[acyl-carrier protein] isomerase: fabA; 3-hydroxyacyl-[acyl-carrier-protein] dehydratase: fabZ.
(24) trans-Tetradec-2-enoyl-[acp] <=> Tetradecanoyl-[acp]. Tetradecanoyl-[acp] + NAD+ <=> trans-Tetradec-2-enoyl-[acp] + NADH + H+ (R04966, EC 1.3.1.9). Catalysed by enoyl-[acyl-carrier protein] reductase / trans-2-enoyl-CoA reductase (NAD+): HU763_020620.
(25) Tetradecanoyl-[acp] + Malonyl-[acyl-carrier protein] <=> 3-Oxohexadecanoyl-[acp]. Tetradecanoyl-[acp] + Malonyl-[acyl-carrier protein] <=> 3-Oxohexadecanoyl-[acp] + CO2 + Acyl-carrier protein (R04968, EC 2.3.1.179, 2.3.1.41). Catalysed by 3-oxoacyl-[acyl-carrier-protein] synthase I: fabB; 3-oxoacyl-[acyl-carrier-protein] synthase II: fabF, HU763_024515.
(26) 3-Oxohexadecanoyl-[acp] <=> (3R)-3-Hydroxypalmitoyl-[acyl-carrier protein]. (3R)-3-Hydroxypalmitoyl-[acyl-carrier protein] + NADP+ <=> 3-Oxohexadecanoyl-[acp] + NADPH + H+ (R04543, EC 1.1.1.100). Catalysed by 3-oxoacyl-[acyl-carrier protein] reductase: HU763_003055, HU763_007420, fabG.
(27) (3R)-3-Hydroxypalmitoyl-[acyl-carrier protein] <=> trans-Hexadec-2-enoyl-[acp]. (3R)-3-Hydroxypalmitoyl-[acyl-carrier protein] <=> trans-Hexadec-2-enoyl-[acp] + H2O (R04544, EC 4.2.1.59). Catalysed by 3-hydroxyacyl-[acyl-carrier protein] dehydratase / trans-2-decenoyl-[acyl-carrier protein] isomerase: fabA; 3-hydroxyacyl-[acyl-carrier-protein] dehydratase: fabZ.
(28) trans-Hexadec-2-enoyl-[acp] <=> Hexadecanoyl-[acp]. Hexadecanoyl-[acp] + NAD+ <=> trans-Hexadec-2-enoyl-[acp] + NADH + H+ (R04969, EC 1.3.1.9). Catalysed by enoyl-[acyl-carrier protein] reductase / trans-2-enoyl-CoA reductase (NAD+): HU763_020620.

beta-Oxidation (module M00087, complete in this genome):
(1) Palmitoyl-CoA <=> trans-Hexadec-2-enoyl-CoA. Palmitoyl-CoA + FAD <=> trans-Hexadec-2-enoyl-CoA + FADH2 (R01279, EC 1.3.8.7, 1.3.99.-). Catalysed by acyl-CoA dehydrogenase: HU763_010155; acyl-CoA dehydrogenase: HU763_007575.
(2) trans-Hexadec-2-enoyl-CoA <=> (S)-3-Hydroxyhexadecanoyl-CoA. (S)-3-Hydroxyhexadecanoyl-CoA <=> trans-Hexadec-2-enoyl-CoA + H2O (R04738, EC 4.2.1.17). Catalysed by enoyl-CoA hydratase: HU763_009120, HU763_012610; 3-hydroxyacyl-CoA dehydrogenase / enoyl-CoA hydratase / 3-hydroxybutyryl-CoA epimerase / enoyl-CoA isomerase: fadB (HU763_008665).
(3) (S)-3-Hydroxyhexadecanoyl-CoA <=> 3-Oxopalmitoyl-CoA. (S)-3-Hydroxyhexadecanoyl-CoA + NAD+ <=> 3-Oxopalmitoyl-CoA + NADH + H+ (R04737, EC 1.1.1.35). Catalysed by 3-hydroxyacyl-CoA dehydrogenase / enoyl-CoA hydratase / 3-hydroxybutyryl-CoA epimerase / enoyl-CoA isomerase: fadB.
(4) 3-Oxopalmitoyl-CoA <=> Tetradecanoyl-CoA + Acetyl-CoA. Tetradecanoyl-CoA + Acetyl-CoA <=> CoA + 3-Oxopalmitoyl-CoA (R03991, EC 2.3.1.16). Catalysed by acetyl-CoA acyltransferase: fadA (HU763_008670).
(5) Tetradecanoyl-CoA <=> trans-Tetradec-2-enoyl-CoA. Tetradecanoyl-CoA + FAD <=> trans-Tetradec-2-enoyl-CoA + FADH2 (R03990, EC 1.3.8.7, 1.3.99.-). Catalysed by acyl-CoA dehydrogenase: HU763_010155; acyl-CoA dehydrogenase: HU763_007575.
(6) trans-Tetradec-2-enoyl-CoA <=> (S)-3-Hydroxytetradecanoyl-CoA. (S)-3-Hydroxytetradecanoyl-CoA <=> trans-Tetradec-2-enoyl-CoA + H2O (R04740, EC 4.2.1.17). Catalysed by enoyl-CoA hydratase: HU763_009120, HU763_012610; 3-hydroxyacyl-CoA dehydrogenase / enoyl-CoA hydratase / 3-hydroxybutyryl-CoA epimerase / enoyl-CoA isomerase: fadB.
(7) (S)-3-Hydroxytetradecanoyl-CoA <=> 3-Oxotetradecanoyl-CoA. (S)-3-Hydroxytetradecanoyl-CoA + NAD+ <=> 3-Oxotetradecanoyl-CoA + NADH (R04739, EC 1.1.1.35). Catalysed by 3-hydroxyacyl-CoA dehydrogenase / enoyl-CoA hydratase / 3-hydroxybutyryl-CoA epimerase / enoyl-CoA isomerase: fadB.
(8) 3-Oxotetradecanoyl-CoA <=> Lauroyl-CoA + Acetyl-CoA. Lauroyl-CoA + Acetyl-CoA <=> CoA + 3-Oxotetradecanoyl-CoA (R03858, EC 2.3.1.16). Catalysed by acetyl-CoA acyltransferase: fadA.
(9) Lauroyl-CoA <=> 2-trans-Dodecenoyl-CoA. Lauroyl-CoA + FAD <=> 2-trans-Dodecenoyl-CoA + FADH2 (R03857, EC 1.3.8.7, 1.3.99.-). Catalysed by acyl-CoA dehydrogenase: HU763_010155; acyl-CoA dehydrogenase: HU763_007575.
(10) 2-trans-Dodecenoyl-CoA <=> (S)-3-Hydroxydodecanoyl-CoA. (S)-3-Hydroxydodecanoyl-CoA <=> 2-trans-Dodecenoyl-CoA + H2O (R04170, EC 4.2.1.17). Catalysed by enoyl-CoA hydratase: HU763_009120, HU763_012610; 3-hydroxyacyl-CoA dehydrogenase / enoyl-CoA hydratase / 3-hydroxybutyryl-CoA epimerase / enoyl-CoA isomerase: fadB.
(11) (S)-3-Hydroxydodecanoyl-CoA <=> 3-Oxododecanoyl-CoA. (S)-3-Hydroxydodecanoyl-CoA + NAD+ <=> 3-Oxododecanoyl-CoA + NADH + H+ (R04741, EC 1.1.1.35). Catalysed by 3-hydroxyacyl-CoA dehydrogenase / enoyl-CoA hydratase / 3-hydroxybutyryl-CoA epimerase / enoyl-CoA isomerase: fadB.
(12) 3-Oxododecanoyl-CoA <=> Decanoyl-CoA + Acetyl-CoA. Decanoyl-CoA + Acetyl-CoA <=> CoA + 3-Oxododecanoyl-CoA (R04742, EC 2.3.1.16). Catalysed by acetyl-CoA acyltransferase: fadA.
(13) Decanoyl-CoA <=> trans-Dec-2-enoyl-CoA. Decanoyl-CoA + FAD <=> trans-Dec-2-enoyl-CoA + FADH2 (R04754, EC 1.3.8.7, 1.3.99.-). Catalysed by acyl-CoA dehydrogenase: HU763_010155; acyl-CoA dehydrogenase: HU763_007575.
(14) trans-Dec-2-enoyl-CoA <=> (S)-Hydroxydecanoyl-CoA. (S)-Hydroxydecanoyl-CoA <=> trans-Dec-2-enoyl-CoA + H2O (R04744, EC 4.2.1.17). Catalysed by enoyl-CoA hydratase: HU763_009120, HU763_012610; 3-hydroxyacyl-CoA dehydrogenase / enoyl-CoA hydratase / 3-hydroxybutyryl-CoA epimerase / enoyl-CoA isomerase: fadB.
(15) (S)-Hydroxydecanoyl-CoA <=> 3-Oxodecanoyl-CoA. Reaction R04743. No gene is listed for this step.
(16) 3-Oxodecanoyl-CoA <=> Octanoyl-CoA + Acetyl-CoA. Octanoyl-CoA + Acetyl-CoA <=> CoA + 3-Oxodecanoyl-CoA (R03778, EC 2.3.1.16). Catalysed by acetyl-CoA acyltransferase: fadA.
(17) Octanoyl-CoA <=> trans-Oct-2-enoyl-CoA. Octanoyl-CoA + FAD <=> trans-Oct-2-enoyl-CoA + FADH2 (R03777, EC 1.3.8.7, 1.3.99.-). Catalysed by acyl-CoA dehydrogenase: HU763_010155; acyl-CoA dehydrogenase: HU763_007575.
(18) trans-Oct-2-enoyl-CoA <=> (S)-3-Hydroxyoctanoyl-CoA. (S)-3-Hydroxyoctanoyl-CoA <=> trans-Oct-2-enoyl-CoA + H2O (R04746, EC 4.2.1.17). Catalysed by enoyl-CoA hydratase: HU763_009120, HU763_012610; 3-hydroxyacyl-CoA dehydrogenase / enoyl-CoA hydratase / 3-hydroxybutyryl-CoA epimerase / enoyl-CoA isomerase: fadB.
(19) (S)-3-Hydroxyoctanoyl-CoA <=> 3-Oxooctanoyl-CoA. (S)-3-Hydroxyoctanoyl-CoA + NAD+ <=> 3-Oxooctanoyl-CoA + NADH + H+ (R04745, EC 1.1.1.35). Catalysed by 3-hydroxyacyl-CoA dehydrogenase / enoyl-CoA hydratase / 3-hydroxybutyryl-CoA epimerase / enoyl-CoA isomerase: fadB.
(20) 3-Oxooctanoyl-CoA <=> Hexanoyl-CoA + Acetyl-CoA. Hexanoyl-CoA + Acetyl-CoA <=> CoA + 3-Oxooctanoyl-CoA (R04747, EC 2.3.1.16). Catalysed by acetyl-CoA acyltransferase: fadA.
(21) Hexanoyl-CoA <=> trans-Hex-2-enoyl-CoA. Hexanoyl-CoA + FAD <=> trans-Hex-2-enoyl-CoA + FADH2 (R04751, EC 1.3.8.1, 1.3.8.7, 1.3.99.-). Catalysed by butyryl-CoA dehydrogenase: HU763_009115; acyl-CoA dehydrogenase: HU763_010155; acyl-CoA dehydrogenase: HU763_007575.
(22) trans-Hex-2-enoyl-CoA <=> (S)-Hydroxyhexanoyl-CoA. (S)-Hydroxyhexanoyl-CoA <=> trans-Hex-2-enoyl-CoA + H2O (R04749, EC 4.2.1.17). Catalysed by enoyl-CoA hydratase: HU763_009120, HU763_012610; 3-hydroxyacyl-CoA dehydrogenase / enoyl-CoA hydratase / 3-hydroxybutyryl-CoA epimerase / enoyl-CoA isomerase: fadB.
(23) (S)-Hydroxyhexanoyl-CoA <=> 3-Oxohexanoyl-CoA. (S)-Hydroxyhexanoyl-CoA + NAD+ <=> 3-Oxohexanoyl-CoA + NADH + H+ (R04748, EC 1.1.1.35). Catalysed by 3-hydroxyacyl-CoA dehydrogenase / enoyl-CoA hydratase / 3-hydroxybutyryl-CoA epimerase / enoyl-CoA isomerase: fadB.
(24) 3-Oxohexanoyl-CoA <=> Butanoyl-CoA + Acetyl-CoA. Acetyl-CoA + Butanoyl-CoA <=> CoA + 3-Oxohexanoyl-CoA (R01177, EC 2.3.1.16, 2.3.1.9). Catalysed by acetyl-CoA C-acetyltransferase: HU763_003060, HU763_009110, HU763_010435, HU763_020625; acetyl-CoA acyltransferase: fadA.
(25) Butanoyl-CoA <=> Crotonoyl-CoA. Butanoyl-CoA + FAD <=> FADH2 + Crotonoyl-CoA (R01175, EC 1.3.8.1, 1.3.8.7, 1.3.99.-). Catalysed by butyryl-CoA dehydrogenase: HU763_009115; acyl-CoA dehydrogenase: HU763_010155; acyl-CoA dehydrogenase: HU763_007575.
(26) Crotonoyl-CoA <=> (S)-3-Hydroxybutanoyl-CoA. (S)-3-Hydroxybutanoyl-CoA <=> Crotonoyl-CoA + H2O (R03026, EC 4.2.1.17). Catalysed by enoyl-CoA hydratase: HU763_009120, HU763_012610; 3-hydroxyacyl-CoA dehydrogenase / enoyl-CoA hydratase / 3-hydroxybutyryl-CoA epimerase / enoyl-CoA isomerase: fadB.
(27) (S)-3-Hydroxybutanoyl-CoA <=> Acetoacetyl-CoA. (S)-3-Hydroxybutanoyl-CoA + NAD+ <=> Acetoacetyl-CoA + NADH + H+ (R01975, EC 1.1.1.35). Catalysed by 3-hydroxyacyl-CoA dehydrogenase / enoyl-CoA hydratase / 3-hydroxybutyryl-CoA epimerase / enoyl-CoA isomerase: fadB.
(28) Acetoacetyl-CoA <=> Acetyl-CoA. 2 Acetyl-CoA <=> CoA + Acetoacetyl-CoA (R00238, EC 2.3.1.16, 2.3.1.9). Catalysed by acetyl-CoA C-acetyltransferase: HU763_003060, HU763_009110, HU763_010435, HU763_020625; acetyl-CoA acyltransferase: fadA.

Citrate cycle (TCA cycle, Krebs cycle) (module M00009, complete in this genome):
(1) Acetyl-CoA + Oxaloacetate <=> Citrate. Citrate + CoA <=> Acetyl-CoA + H2O + Oxaloacetate (R00351, EC 2.3.3.1, 2.3.3.5). Catalysed by citrate synthase: gltA (HU763_016290); 2-methylcitrate synthase: prpC (HU763_009580).
(2) Citrate <=> Isocitrate. Citrate <=> cis-Aconitate + H2O (R01325, EC 4.2.1.3). Catalysed by aconitate hydratase: acnA (HU763_008555); aconitate hydratase 2 / 2-methylisocitrate dehydratase: acnB (HU763_009600). Then: Isocitrate <=> cis-Aconitate + H2O (R01900, EC 4.2.1.3). Catalysed by aconitate hydratase: acnA; aconitate hydratase 2 / 2-methylisocitrate dehydratase: acnB. Alternatively: Citrate <=> Isocitrate (R01324, EC 4.2.1.3). Catalysed by aconitate hydratase: acnA; aconitate hydratase 2 / 2-methylisocitrate dehydratase: acnB.
(3) Isocitrate <=> 2-Oxoglutarate. Isocitrate + NADP+ <=> Oxalosuccinate + NADPH + H+ (R01899, EC 1.1.1.42). Catalysed by isocitrate dehydrogenase: icd (HU763_015410), HU763_015415. Then: Oxalosuccinate <=> 2-Oxoglutarate + CO2 (R00268, EC 1.1.1.42). Catalysed by isocitrate dehydrogenase: icd, HU763_015415. Alternatively: Isocitrate + NADP+ <=> 2-Oxoglutarate + CO2 + NADPH + H+ (R00267, EC 1.1.1.42). Catalysed by isocitrate dehydrogenase: icd, HU763_015415.
(4) 2-Oxoglutarate + Enzyme N6-(lipoyl)lysine => [Dihydrolipoyllysine-residue succinyltransferase] S-succinyldihydrolipoyllysine. 2-Oxoglutarate + Thiamin diphosphate <=> 3-Carboxy-1-hydroxypropyl-ThPP + CO2 (R00621, EC 1.2.4.2). Catalysed by 2-oxoglutarate dehydrogenase E1 component: HU763_016265. Then: 3-Carboxy-1-hydroxypropyl-ThPP + Enzyme N6-(lipoyl)lysine <=> [Dihydrolipoyllysine-residue succinyltransferase] S-succinyldihydrolipoyllysine + Thiamin diphosphate (R03316, EC 1.2.4.2). Catalysed by 2-oxoglutarate dehydrogenase E1 component: HU763_016265. Alternatively: 2-Oxoglutarate + Enzyme N6-(lipoyl)lysine <=> [Dihydrolipoyllysine-residue succinyltransferase] S-succinyldihydrolipoyllysine + CO2 (R01700, EC 1.2.4.2). Catalysed by 2-oxoglutarate dehydrogenase E1 component: HU763_016265.
(5) [Dihydrolipoyllysine-residue succinyltransferase] S-succinyldihydrolipoyllysine => Succinyl-CoA + Enzyme N6-(dihydrolipoyl)lysine. Succinyl-CoA + Enzyme N6-(dihydrolipoyl)lysine <=> CoA + [Dihydrolipoyllysine-residue succinyltransferase] S-succinyldihydrolipoyllysine (R02570, EC 2.3.1.61). Catalysed by 2-oxoglutarate dehydrogenase E2 component (dihydrolipoamide succinyltransferase): odhB (HU763_016260).
(6) Enzyme N6-(dihydrolipoyl)lysine <=> Enzyme N6-(lipoyl)lysine. Enzyme N6-(dihydrolipoyl)lysine + NAD+ <=> Enzyme N6-(lipoyl)lysine + NADH + H+ (R07618, EC 1.8.1.4). Catalysed by dihydrolipoyl dehydrogenase: lpdA (HU763_016255), lpdA (HU763_017265), lpdA (HU763_024460).
(7) Succinyl-CoA <=> Succinate. ATP + Succinate + CoA <=> ADP + Orthophosphate + Succinyl-CoA (R00405, EC 6.2.1.5). Catalysed by succinyl-CoA synthetase alpha subunit: sucD (HU763_016245); succinyl-CoA synthetase beta subunit: sucC (HU763_016250). Alternatively: Succinyl-CoA + Acetate <=> Acetyl-CoA + Succinate (R10343, EC 2.8.3.18). Catalysed by succinyl-CoA:acetate CoA-transferase: HU763_000580.
(8) Succinate <=> Fumarate. Quinone + Succinate <=> Hydroquinone + Fumarate (R02164, EC 1.3.5.1). Catalysed by succinate dehydrogenase flavoprotein subunit: sdhA (HU763_016275); succinate dehydrogenase iron-sulfur subunit: HU763_016270; succinate dehydrogenase cytochrome b subunit: sdhC (HU763_016285); succinate dehydrogenase membrane anchor subunit: sdhD (HU763_016280).
(9) Fumarate <=> (S)-Malate. (S)-Malate <=> Fumarate + H2O (R01082, EC 4.2.1.2). Catalysed by fumarate hydratase, class I: HU763_019780; fumarate hydratase, class II: HU763_004780, HU763_007010.
(10) (S)-Malate <=> Oxaloacetate. (S)-Malate + NAD+ <=> Oxaloacetate + NADH + H+ (R00342, EC 1.1.1.37). Catalysed by malate dehydrogenase: HU763_003465. Alternatively: (S)-Malate + Quinone <=> Oxaloacetate + Hydroquinone (R00361, EC 1.1.5.4). Catalysed by malate dehydrogenase (quinone): mqo (HU763_004000), mqo (HU763_018070).

De novo purine biosynthesis, PRPP + glutamine => IMP (module M00048, complete in this genome):
(1) 5-Phospho-alpha-D-ribose 1-diphosphate + L-Glutamine <=> 5-Phosphoribosylamine. 5-Phosphoribosylamine + Diphosphate + L-Glutamate <=> L-Glutamine + 5-Phospho-alpha-D-ribose 1-diphosphate + H2O (R01072, EC 2.4.2.14). Catalysed by amidophosphoribosyltransferase: purF (HU763_007930).
(2) 5-Phosphoribosylamine <=> 5'-Phosphoribosylglycinamide. ATP + 5-Phosphoribosylamine + Glycine <=> ADP + Orthophosphate + 5'-Phosphoribosylglycinamide (R04144, EC 6.3.4.13). Catalysed by phosphoribosylamine---glycine ligase: purD (HU763_021585).
(3) 5'-Phosphoribosylglycinamide <=> 5'-Phosphoribosyl-N-formylglycinamide. 10-Formyltetrahydrofolate + 5'-Phosphoribosylglycinamide <=> Tetrahydrofolate + 5'-Phosphoribosyl-N-formylglycinamide (R04325, EC 2.1.2.2). Catalysed by phosphoribosylglycinamide formyltransferase 1: purN (HU763_006250). Alternatively: Formate + ATP + 5'-Phosphoribosylglycinamide <=> ADP + Orthophosphate + 5'-Phosphoribosyl-N-formylglycinamide (R06974, EC 6.3.1.21). Catalysed by phosphoribosylglycinamide formyltransferase 2: purT (HU763_005440).
(4) 5'-Phosphoribosyl-N-formylglycinamide <=> 2-(Formamido)-N1-(5'-phosphoribosyl)acetamidine. ATP + 5'-Phosphoribosyl-N-formylglycinamide + L-Glutamine + H2O <=> ADP + Orthophosphate + 2-(Formamido)-N1-(5'-phosphoribosyl)acetamidine + L-Glutamate (R04463, EC 6.3.5.3). Catalysed by phosphoribosylformylglycinamidine synthase: purL (HU763_005305).
(5) 2-(Formamido)-N1-(5'-phosphoribosyl)acetamidine <=> Aminoimidazole ribotide. ATP + 2-(Formamido)-N1-(5'-phosphoribosyl)acetamidine <=> ADP + Orthophosphate + Aminoimidazole ribotide (R04208, EC 6.3.3.1). Catalysed by phosphoribosylformylglycinamidine cyclo-ligase: purM (HU763_006255).
(6) Aminoimidazole ribotide <=> 5-Carboxyamino-1-(5-phospho-D-ribosyl)imidazole. ATP + Aminoimidazole ribotide + HCO3- <=> ADP + Orthophosphate + 5-Carboxyamino-1-(5-phospho-D-ribosyl)imidazole (R07404, EC 6.3.4.18). Catalysed by 5-(carboxyamino)imidazole ribonucleotide synthase: HU763_024260.
(7) 5-Carboxyamino-1-(5-phospho-D-ribosyl)imidazole <=> 1-(5-Phospho-D-ribosyl)-5-amino-4-imidazolecarboxylate (R07405, EC 5.4.99.18). Catalysed by 5-(carboxyamino)imidazole ribonucleotide mutase: purE (HU763_024265).
(8) 1-(5-Phospho-D-ribosyl)-5-amino-4-imidazolecarboxylate <=> 1-(5'-Phosphoribosyl)-5-amino-4-(N-succinocarboxamide)-imidazole. ATP + 1-(5-Phospho-D-ribosyl)-5-amino-4-imidazolecarboxylate + L-Aspartate <=> ADP + Orthophosphate + 1-(5'-Phosphoribosyl)-5-amino-4-(N-succinocarboxamide)-imidazole (R04591, EC 6.3.2.6). Catalysed by phosphoribosylaminoimidazole-succinocarboxamide synthase: HU763_018095.
(9) 1-(5'-Phosphoribosyl)-5-amino-4-(N-succinocarboxamide)-imidazole <=> 1-(5'-Phosphoribosyl)-5-amino-4-imidazolecarboxamide. 1-(5'-Phosphoribosyl)-5-amino-4-(N-succinocarboxamide)-imidazole <=> Fumarate + 1-(5'-Phosphoribosyl)-5-amino-4-imidazolecarboxamide (R04559, EC 4.3.2.2). Catalysed by adenylosuccinate lyase: purB (HU763_015435).
(10) 1-(5'-Phosphoribosyl)-5-amino-4-imidazolecarboxamide <=> 1-(5'-Phosphoribosyl)-5-formamido-4-imidazolecarboxamide. 10-Formyltetrahydrofolate + 1-(5'-Phosphoribosyl)-5-amino-4-imidazolecarboxamide <=> Tetrahydrofolate + 1-(5'-Phosphoribosyl)-5-formamido-4-imidazolecarboxamide (R04560, EC 2.1.2.3). Catalysed by phosphoribosylaminoimidazolecarboxamide formyltransferase / IMP cyclohydrolase: purH (HU763_021580).
(11) 1-(5'-Phosphoribosyl)-5-formamido-4-imidazolecarboxamide <=> IMP. IMP + H2O <=> 1-(5'-Phosphoribosyl)-5-formamido-4-imidazolecarboxamide (R01127, EC 3.5.4.10). Catalysed by phosphoribosylaminoimidazolecarboxamide formyltransferase / IMP cyclohydrolase: purH.

Pentose phosphate pathway (Pentose phosphate cycle) (module M00004, complete in this genome):
(1) beta-D-Glucose 6-phosphate <=> D-Glucono-1,5-lactone 6-phosphate. beta-D-Glucose 6-phosphate + NADP+ <=> D-Glucono-1,5-lactone 6-phosphate + NADPH + H+ (R02736, EC 1.1.1.363, 1.1.1.49). Catalysed by glucose-6-phosphate 1-dehydrogenase: zwf (HU763_005140), zwf (HU763_015550), zwf (HU763_024340). Alternatively: beta-D-Glucose 6-phosphate + NAD+ <=> D-Glucono-1,5-lactone 6-phosphate + NADH + H+ (R10907, EC 1.1.1.363). Catalysed by glucose-6-phosphate 1-dehydrogenase: zwf.
(2) D-Glucono-1,5-lactone 6-phosphate <=> 6-Phospho-D-gluconate. D-Glucono-1,5-lactone 6-phosphate + H2O <=> 6-Phospho-D-gluconate (R02035, EC 3.1.1.31). Catalysed by 6-phosphogluconolactonase: pgl (HU763_005145).
(3) 6-Phospho-D-gluconate <=> D-Ribulose 5-phosphate. 6-Phospho-D-gluconate + NADP+ <=> D-Ribulose 5-phosphate + CO2 + NADPH + H+ (R01528, EC 1.1.1.44). Catalysed by 6-phosphogluconate dehydrogenase: gnd (HU763_015555). Alternatively: 6-Phospho-D-gluconate + NAD+ <=> D-Ribulose 5-phosphate + CO2 + NADH + H+ (R10221, EC 1.1.1.343). Catalysed by 6-phosphogluconate dehydrogenase: gnd.
(4) D-Ribulose 5-phosphate <=> D-Xylulose 5-phosphate (R01529, EC 5.1.3.1). Catalysed by ribulose-phosphate 3-epimerase: rpe (HU763_002015).
(5) From the product of step 3: D-Ribulose 5-phosphate <=> D-Ribose 5-phosphate. D-Ribose 5-phosphate <=> D-Ribulose 5-phosphate (R01056, EC 5.3.1.6). Catalysed by ribose 5-phosphate isomerase A: rpiA (HU763_023295).
(6) D-Ribose 5-phosphate + D-Xylulose 5-phosphate <=> Sedoheptulose 7-phosphate + D-Glyceraldehyde 3-phosphate. Sedoheptulose 7-phosphate + D-Glyceraldehyde 3-phosphate <=> D-Ribose 5-phosphate + D-Xylulose 5-phosphate (R01641, EC 2.2.1.1). Catalysed by transketolase: HU763_015705, HU763_015710, tkt (HU763_022250).
(7) Sedoheptulose 7-phosphate + D-Glyceraldehyde 3-phosphate <=> D-Erythrose 4-phosphate + D-Fructose 6-phosphate (R08575, EC 2.2.1.2). Catalysed by transaldolase: tal (HU763_008825).
(8) D-Erythrose 4-phosphate + D-Xylulose 5-phosphate <=> D-Fructose 6-phosphate + D-Glyceraldehyde 3-phosphate. D-Fructose 6-phosphate + D-Glyceraldehyde 3-phosphate <=> D-Erythrose 4-phosphate + D-Xylulose 5-phosphate (R01067, EC 2.2.1.1). Catalysed by transketolase: HU763_015705, HU763_015710, tkt.
(9) D-Fructose 6-phosphate <=> alpha-D-Glucose 6-phosphate. alpha-D-Glucose 6-phosphate <=> D-Fructose 6-phosphate (R13199, EC 5.3.1.9). Catalysed by glucose-6-phosphate isomerase: pgi (HU763_021005).
(10) alpha-D-Glucose 6-phosphate <=> beta-D-Glucose 6-phosphate (R02739, EC 5.1.3.15, 5.3.1.9). Catalysed by glucose-6-phosphate 1-epimerase: HU763_024245; glucose-6-phosphate isomerase: pgi.

Valine/isoleucine biosynthesis, pyruvate => valine / 2-oxobutanoate => isoleucine (module M00019, complete in this genome):
(1) Pyruvate <=> (S)-2-Acetolactate. (S)-2-Acetolactate + CO2 <=> 2 Pyruvate (R00226, EC 2.2.1.6). Catalysed by acetolactate synthase I/II/III large subunit: HU763_012710, HU763_018740, HU763_019600, HU763_020910; acetolactate synthase I/III small subunit: ilvN (HU763_020905).
(2) (S)-2-Acetolactate <=> 3-Hydroxy-3-methyl-2-oxobutanoic acid (R05071, EC 1.1.1.86). Catalysed by ketol-acid reductoisomerase: ilvC (HU763_020900).
(3) 3-Hydroxy-3-methyl-2-oxobutanoic acid => (R)-2,3-Dihydroxy-3-methylbutanoate. (R)-2,3-Dihydroxy-3-methylbutanoate + NADP+ <=> 3-Hydroxy-3-methyl-2-oxobutanoic acid + NADPH + H+ (R04440, EC 1.1.1.86). Catalysed by ketol-acid reductoisomerase: ilvC.
  Alternative to steps 2-3: (S)-2-Acetolactate => (R)-2,3-Dihydroxy-3-methylbutanoate. (R)-2,3-Dihydroxy-3-methylbutanoate + NADP+ <=> (S)-2-Acetolactate + NADPH + H+ (R04439, EC 1.1.1.86). Catalysed by ketol-acid reductoisomerase: ilvC.
(4) (R)-2,3-Dihydroxy-3-methylbutanoate <=> 3-Methyl-2-oxobutanoic acid. (R)-2,3-Dihydroxy-3-methylbutanoate <=> 3-Methyl-2-oxobutanoic acid + H2O (R04441, EC 4.2.1.9). Catalysed by dihydroxy-acid dehydratase: ilvD (HU763_023175).
(5) 3-Methyl-2-oxobutanoic acid <=> L-Valine. L-Valine + 2-Oxoglutarate <=> 3-Methyl-2-oxobutanoic acid + L-Glutamate (R01214, EC 2.6.1.42). Catalysed by branched-chain amino acid aminotransferase: HU763_013130.
(6) New starting compound: 2-Oxobutanoate <=> (S)-2-Aceto-2-hydroxybutanoate. Pyruvate + 2-Oxobutanoate <=> (S)-2-Aceto-2-hydroxybutanoate + CO2 (R08648, EC 2.2.1.6). Catalysed by acetolactate synthase I/II/III large subunit: HU763_012710, HU763_018740, HU763_019600, HU763_020910; acetolactate synthase I/III small subunit: ilvN.
(7) (S)-2-Aceto-2-hydroxybutanoate <=> (R)-3-Hydroxy-3-methyl-2-oxopentanoate (R05069, EC 1.1.1.86). Catalysed by ketol-acid reductoisomerase: ilvC.
(8) (R)-3-Hydroxy-3-methyl-2-oxopentanoate => (R)-2,3-Dihydroxy-3-methylpentanoate. (R)-2,3-Dihydroxy-3-methylpentanoate + NADP+ <=> (R)-3-Hydroxy-3-methyl-2-oxopentanoate + NADPH + H+ (R05068, EC 1.1.1.86). Catalysed by ketol-acid reductoisomerase: ilvC.
(9) (R)-2,3-Dihydroxy-3-methylpentanoate <=> (S)-3-Methyl-2-oxopentanoic acid. (R)-2,3-Dihydroxy-3-methylpentanoate <=> (S)-3-Methyl-2-oxopentanoic acid + H2O (R05070, EC 4.2.1.9). Catalysed by dihydroxy-acid dehydratase: ilvD.
(10) (S)-3-Methyl-2-oxopentanoic acid <=> L-Isoleucine. L-Isoleucine + 2-Oxoglutarate <=> (S)-3-Methyl-2-oxopentanoic acid + L-Glutamate (R02199, EC 2.6.1.42). Catalysed by branched-chain amino acid aminotransferase: HU763_013130.

Heme biosynthesis, plants and bacteria, glutamate => heme (module M00121, complete in this genome):
(1) L-Glutamate <=> L-Glutamyl-tRNA(Glu). tRNA(Glu) + L-Glutamate + ATP <=> L-Glutamyl-tRNA(Glu) + Diphosphate + AMP (R05578, EC 6.1.1.17). Catalysed by glutamyl-tRNA synthetase: gltX (HU763_007795).
(2) L-Glutamyl-tRNA(Glu) <=> (S)-4-Amino-5-oxopentanoate. L-Glutamyl-tRNA(Glu) + NADPH + H+ <=> (S)-4-Amino-5-oxopentanoate + tRNA(Glu) + NADP+ (R04109, EC 1.2.1.70). Catalysed by glutamyl-tRNA reductase: hemA (HU763_003905).
(3) (S)-4-Amino-5-oxopentanoate <=> 5-Aminolevulinate. 5-Aminolevulinate <=> (S)-4-Amino-5-oxopentanoate (R02272, EC 5.4.3.8). Catalysed by glutamate-1-semialdehyde 2,1-aminomutase: hemL (HU763_021395).
(4) 5-Aminolevulinate <=> Porphobilinogen. 2 5-Aminolevulinate <=> Porphobilinogen + 2 H2O (R00036, EC 4.2.1.24). Catalysed by porphobilinogen synthase: hemB (HU763_011595).
